MetaCyc:2-carboxy-1,4-naphthoquinol biosynthesis in Arabidopsis thaliana
Subsystem of Model Exported from COBRA Toolbox (emilpaulitz/PCM), a genome-scale metabolic model of Arabidopsis thaliana. It holds 7 reactions and 6 genes.

1. chorismate hydroxymutase (R01717), EC 5.4.4.2
   2 H+, proton + Chorismate ⇌ Isochorismate  (chloroplast)
   Genes: ICS2 [At1g18870] or EDS16 [At1g74710]
   Rhea 18985, 18986; KEGG R01717; MetaNetX MNXR100784

2. 2-succinyl-5-enolpyruvyl-6-hydroxy-3-cyclohexene-1-carboxylate synthase (R08165), EC 2.2.1.9
   alpha-Ketoglutarate, 2-Oxoglutarate + 2 H+, proton + Isochorismate → CO2, carbon dioxide + 2-Succinyl-5-enolpyruvyl-6-hydroxy-3-cyclohexene-1-carboxylate  (chloroplast)
   Genes: At1g68890/At1g68900
   Rhea 25593, 25594; KEGG R08165; MetaNetX MNXR146404
   Note: Imported from aragem model, gpr from Uniprot

3. 2-succinyl-6-hydroxy-2,4-cyclohexadiene-1-carboxylate synthase (R08166), EC 4.2.99.20
   2-Succinyl-5-enolpyruvyl-6-hydroxy-3-cyclohexene-1-carboxylate → Pyruvate + H+, proton + (1R,6R)-6-Hydroxy-2-succinylcyclohexa-2,4-diene-1-carboxylate  (chloroplast)
   Genes: At1g68890/At1g68900
   Rhea 25597, 25598; KEGG R08166; MetaNetX MNXR150168
   Note: Imported from aragem model, gpr from Uniprot

4. O-succinylbenzoate:CoA ligase (AMP-forming) (R04030), EC 6.2.1.26
   Adenosine 5-triphosphate + CoA + 3 H+, proton + 2-Succinylbenzoate → Diphosphate, Pyrophosphate + Adenosine 5-monophosphate + 2-Succinylbenzoyl-CoA  (chloroplast)
   Genes: AAE14 [At1g30520]
   Rhea 17009, 17010; KEGG R04030; MetaNetX MNXR146487
   Note: Imported from aragem model, gpr from Uniprot

5. 4-(2-carboxyphenyl)-4-oxobutanoyl-CoA dehydratase (cyclizing) (R07263), EC 4.1.3.36
   2-Succinylbenzoyl-CoA → H2O, water + 1,4-Dihydroxy-2-naphthoyl-CoA  (chloroplast)
   Genes: GRMZM2G060156_T01.CDS or GRMZM2G060156_T02.CDS
   Rhea 26562, 26563; KEGG R07263; MetaNetX MNXR110946
   Note: Evidence and GPR from Uniprot or BRENDA

6. 1,4-dihydroxy-2-naphthoyl-CoA hydrolase (R07262), EC 3.1.2.28
   H2O, water + 1,4-Dihydroxy-2-naphthoyl-CoA ⇌ CoA + 4 H+, proton + 1,4-Dihydroxy-2-naphthoate  (chloroplast)
   Genes: unknown gene
   Rhea 26309, 26310; KEGG R07262; MetaNetX MNXR159798

7. (1R,6R)-6-hydroxy-2-succinylcyclohexa-2,4-diene-1-carboxylate hydrolyase (2-succinylbenzoate-forming) (R04031), EC 4.2.1.113
   (1R,6R)-6-Hydroxy-2-succinylcyclohexa-2,4-diene-1-carboxylate → H2O, water + 2-Succinylbenzoate  (chloroplast)
   Genes: At1g68890/At1g68900
   Rhea 10196, 10197; KEGG R04031; MetaNetX MNXR148517
   Note: Imported from aragem model, gpr from Uniprot